Glutamate metabolism in Salmonella enterica subsp enterica serovar Agona str 70 E 05
Subsystem of AGORA2 Salmonella enterica subsp enterica serovar Agona str 70 E 05, a genome-scale metabolic model of Salmonella enterica subsp enterica serovar Agona str 70 E 05, version 2.01. It holds 12 reactions and 19 genes.

1. D-Glutamate hydro-lyase (cyclizing) (GLUHL)
   D-Glutamate ⇌ 5-Oxo-D-proline + Water  (cytosol)
   Genes: SA70_RS13690

2. glutamate racemase (GLUR), EC 5.1.1.3
   D-Glutamate ⇌ L-glutamate  (cytosol)
   Genes: 1265672.3.3722.peg

3. L-Alanine Transaminase (ALATA_L), EC 2.6.1.2
   2-Oxoglutarate + L-alanine ⇌ L-glutamate + Pyruvate  (cytosol)
   Genes: 1265672.3.170.peg

4. ATP:L-glutamate 1-phosphotransferase (G1PT)
   ATP + L-glutamate + proton ⇌ ADP + L-Glutamyl 1-phosphate  (cytosol)
   Genes: WP_000111274.1 or SA70_RS04195

5. Glutamine Synthetase (GLNS), EC 6.3.1.2
   ATP + L-glutamate + Ammonium → ADP + L-glutamine + proton + hydrogenphosphate  (cytosol)
   Genes: 1265672.3.3591_18.peg

6. glutaminase (GLUN), EC 1.4.1.13, 1.4.7.1, 3.5.1.2, 3.5.1.38, 4.3.3.6, 6.3.4.2, 6.3.5.2, 6.3.5.4, 6.3.5.5
   L-glutamine + Water → L-glutamate + Ammonium  (cytosol)
   Genes: 1265672.3.2244.peg

7. Glutamate Decarboxylase (GLUDC), EC 4.1.1.15
   L-glutamate + proton → 4-Aminobutanoate + Carbon dioxide  (cytosol)
   Genes: WP_000978690.1 or WP_001278580.1

8. 4-aminobutyrate transaminase (ABTA), EC 2.6.1.19
   4-Aminobutanoate + 2-Oxoglutarate → L-glutamate + Succinic semialdehyde  (cytosol)
   Genes: SA70_RS00155

9. L-Glutamate:NADP+ oxidoreductase (transaminating) (GLUOX), EC 1.4.1.13
   2 L-glutamate + Nicotinamide adenine dinucleotide phosphate ⇌ 2-Oxoglutarate + L-glutamine + proton + Nicotinamide adenine dinucleotide phosphate - reduced  (cytosol)
   Genes: SA70_RS08020 and (SA70_RS00345 or SA70_RS08015 or SA70_RS08990)

10. glutamate synthase (NADH2) (GLUSx), EC 1.4.1.13
   2-Oxoglutarate + L-glutamine + proton + Nicotinamide adenine dinucleotide - reduced → 2 L-glutamate + Nicotinamide adenine dinucleotide  (cytosol)
   Genes: 1265672.3.1654_2.peg or 1265672.3.1655_1.peg or 1265672.3.1849_2.peg

11. 1-pyrroline-5-carboxylate dehydrogenase (P5CD), EC 1.5.1.12
   1-Pyrroline-5-carboxylate + 2 Water + Nicotinamide adenine dinucleotide → L-glutamate + proton + Nicotinamide adenine dinucleotide - reduced  (cytosol)
   Genes: SA70_RS01210 or SA70_RS14235

12. 1-pyrroline-5-carboxylate dehydrogenase (PUTA3), EC 1.5.1.12
   L-Glutamate 5-semialdehyde + Water + Nicotinamide adenine dinucleotide → L-glutamate + 2 proton + Nicotinamide adenine dinucleotide - reduced  (cytosol)
   Genes: SA70_RS01210 or SA70_RS14235